A KEGG organism pathway
Organism: Acidovorax sp. JMULE5 (Prokaryotes > Bacteria > Betaproteobacteria > Acidovorax)
The steps and any description are KEGG's general ones. This genome's genes are matched to them by orthology.
Only part of this genome's gene assignments is listed here.

[Reaction sequence 1]
Step 1: Acetyl-[acyl-carrier protein] + Malonyl-[acyl-carrier protein] => Acetoacetyl-[acp]. Acetyl-[acyl-carrier protein] + Malonyl-[acyl-carrier protein] <=> Acetoacetyl-[acp] + CO2 + Acyl-carrier protein (R04355, EC 2.3.1.179). Catalysed by 3-oxoacyl-[acyl-carrier-protein] synthase II: fabF (EXV95_09620), fabF (EXV95_12540).
Step 2: Acetoacetyl-[acp] <=> (3R)-3-Hydroxybutanoyl-[acyl-carrier protein]. (3R)-3-Hydroxybutanoyl-[acyl-carrier protein] + NADP+ <=> Acetoacetyl-[acp] + NADPH + H+ (R04533, EC 1.1.1.100). Catalysed by 3-oxoacyl-[acyl-carrier protein] reductase: fabG (EXV95_09630).
Step 3: (3R)-3-Hydroxybutanoyl-[acyl-carrier protein] <=> But-2-enoyl-[acyl-carrier protein]. (3R)-3-Hydroxybutanoyl-[acyl-carrier protein] <=> But-2-enoyl-[acyl-carrier protein] + H2O (R04428, EC 4.2.1.59). Catalysed by 3-hydroxyacyl-[acyl-carrier protein] dehydratase / trans-2-decenoyl-[acyl-carrier protein] isomerase: fabA (EXV95_20380); 3-hydroxyacyl-[acyl-carrier-protein] dehydratase: fabZ (EXV95_07760).
Step 4: But-2-enoyl-[acyl-carrier protein] <=> Butyryl-[acp]. Butyryl-[acp] + NAD+ <=> But-2-enoyl-[acyl-carrier protein] + NADH + H+ (R04429, EC 1.3.1.9). Catalysed by enoyl-[acyl-carrier protein] reductase I: fabI (EXV95_02065). Alternatively: Butyryl-[acp] + NADP+ <=> But-2-enoyl-[acyl-carrier protein] + NADPH + H+ (R04430, EC 1.3.1.10). Catalysed by enoyl-[acyl-carrier protein] reductase I: fabI.
Step 5: Butyryl-[acp] + Malonyl-[acyl-carrier protein] => 3-Oxohexanoyl-[acp]. Butyryl-[acp] + Malonyl-[acyl-carrier protein] <=> 3-Oxohexanoyl-[acp] + CO2 + Acyl-carrier protein (R04952, EC 2.3.1.179). Catalysed by 3-oxoacyl-[acyl-carrier-protein] synthase II: fabF.
Step 6: 3-Oxohexanoyl-[acp] <=> (3R)-3-Hydroxyhexanoyl-[acyl-carrier protein]. (3R)-3-Hydroxyhexanoyl-[acyl-carrier protein] + NADP+ <=> 3-Oxohexanoyl-[acp] + NADPH + H+ (R04953, EC 1.1.1.100). Catalysed by 3-oxoacyl-[acyl-carrier protein] reductase: fabG.
Step 7: (3R)-3-Hydroxyhexanoyl-[acyl-carrier protein] <=> trans-Hex-2-enoyl-[acp]. (3R)-3-Hydroxyhexanoyl-[acyl-carrier protein] <=> trans-Hex-2-enoyl-[acp] + H2O (R04954, EC 4.2.1.59). Catalysed by 3-hydroxyacyl-[acyl-carrier protein] dehydratase / trans-2-decenoyl-[acyl-carrier protein] isomerase: fabA; 3-hydroxyacyl-[acyl-carrier-protein] dehydratase: fabZ.
Step 8: trans-Hex-2-enoyl-[acp] <=> Hexanoyl-[acp]. Hexanoyl-[acp] + NAD+ <=> trans-Hex-2-enoyl-[acp] + NADH + H+ (R04955, EC 1.3.1.9). Catalysed by enoyl-[acyl-carrier protein] reductase I: fabI. Alternatively: Hexanoyl-[acp] + NADP+ <=> trans-Hex-2-enoyl-[acp] + NADPH + H+ (R04956, EC 1.3.1.10). Catalysed by enoyl-[acyl-carrier protein] reductase I: fabI.
Step 9: Hexanoyl-[acp] + Malonyl-[acyl-carrier protein] => 3-Oxooctanoyl-[acp]. Hexanoyl-[acp] + Malonyl-[acyl-carrier protein] <=> 3-Oxooctanoyl-[acp] + CO2 + Acyl-carrier protein (R04957, EC 2.3.1.179). Catalysed by 3-oxoacyl-[acyl-carrier-protein] synthase II: fabF.
Step 10: 3-Oxooctanoyl-[acp] <=> (3R)-3-Hydroxyoctanoyl-[acyl-carrier protein]. (3R)-3-Hydroxyoctanoyl-[acyl-carrier protein] + NADP+ <=> 3-Oxooctanoyl-[acp] + NADPH + H+ (R04536, EC 1.1.1.100). Catalysed by 3-oxoacyl-[acyl-carrier protein] reductase: fabG.
Step 11: (3R)-3-Hydroxyoctanoyl-[acyl-carrier protein] <=> trans-Oct-2-enoyl-[acp]. (3R)-3-Hydroxyoctanoyl-[acyl-carrier protein] <=> trans-Oct-2-enoyl-[acp] + H2O (R04537, EC 4.2.1.59). Catalysed by 3-hydroxyacyl-[acyl-carrier protein] dehydratase / trans-2-decenoyl-[acyl-carrier protein] isomerase: fabA; 3-hydroxyacyl-[acyl-carrier-protein] dehydratase: fabZ.
Step 12: trans-Oct-2-enoyl-[acp] <=> Octanoyl-[acp]. Octanoyl-[acp] + NAD+ <=> trans-Oct-2-enoyl-[acp] + NADH + H+ (R04958, EC 1.3.1.9). Catalysed by enoyl-[acyl-carrier protein] reductase I: fabI. Alternatively: Octanoyl-[acp] + NADP+ <=> trans-Oct-2-enoyl-[acp] + NADPH + H+ (R04959, EC 1.3.1.10). Catalysed by enoyl-[acyl-carrier protein] reductase I: fabI.
Step 13: Octanoyl-[acp] + Malonyl-[acyl-carrier protein] => 3-Oxodecanoyl-[acp]. Octanoyl-[acp] + Malonyl-[acyl-carrier protein] <=> 3-Oxodecanoyl-[acp] + CO2 + Acyl-carrier protein (R04960, EC 2.3.1.179). Catalysed by 3-oxoacyl-[acyl-carrier-protein] synthase II: fabF.
Step 14: 3-Oxodecanoyl-[acp] <=> (3R)-3-Hydroxydecanoyl-[acyl-carrier protein]. (3R)-3-Hydroxydecanoyl-[acyl-carrier protein] + NADP+ <=> 3-Oxodecanoyl-[acp] + NADPH (R04534, EC 1.1.1.100). Catalysed by 3-oxoacyl-[acyl-carrier protein] reductase: fabG.
Step 15: (3R)-3-Hydroxydecanoyl-[acyl-carrier protein] <=> trans-Dec-2-enoyl-[acp]. (3R)-3-Hydroxydecanoyl-[acyl-carrier protein] <=> trans-Dec-2-enoyl-[acp] + H2O (R04535, EC 4.2.1.59). Catalysed by 3-hydroxyacyl-[acyl-carrier protein] dehydratase / trans-2-decenoyl-[acyl-carrier protein] isomerase: fabA; 3-hydroxyacyl-[acyl-carrier-protein] dehydratase: fabZ.
Step 16: trans-Dec-2-enoyl-[acp] <=> Decanoyl-[acp]. Decanoyl-[acp] + NAD+ <=> trans-Dec-2-enoyl-[acp] + NADH + H+ (R04961, EC 1.3.1.9). Catalysed by enoyl-[acyl-carrier protein] reductase I: fabI. Alternatively: Decanoyl-[acp] + NADP+ <=> trans-Dec-2-enoyl-[acp] + NADPH + H+ (R04962, EC 1.3.1.10). Catalysed by enoyl-[acyl-carrier protein] reductase I: fabI.
Step 17: Decanoyl-[acp] + Malonyl-[acyl-carrier protein] => 3-Oxododecanoyl-[acp]. Decanoyl-[acp] + Malonyl-[acyl-carrier protein] <=> 3-Oxododecanoyl-[acp] + CO2 + Acyl-carrier protein (R04963, EC 2.3.1.179). Catalysed by 3-oxoacyl-[acyl-carrier-protein] synthase II: fabF.
Step 18: 3-Oxododecanoyl-[acp] <=> (3R)-3-Hydroxydodecanoyl-[acyl-carrier protein]. (3R)-3-Hydroxydodecanoyl-[acyl-carrier protein] + NADP+ <=> 3-Oxododecanoyl-[acp] + NADPH + H+ (R04964, EC 1.1.1.100). Catalysed by 3-oxoacyl-[acyl-carrier protein] reductase: fabG.
Step 19: (3R)-3-Hydroxydodecanoyl-[acyl-carrier protein] <=> trans-Dodec-2-enoyl-[acp]. (3R)-3-Hydroxydodecanoyl-[acyl-carrier protein] <=> trans-Dodec-2-enoyl-[acp] + H2O (R04965, EC 4.2.1.59). Catalysed by 3-hydroxyacyl-[acyl-carrier protein] dehydratase / trans-2-decenoyl-[acyl-carrier protein] isomerase: fabA; 3-hydroxyacyl-[acyl-carrier-protein] dehydratase: fabZ.
Step 20: trans-Dodec-2-enoyl-[acp] <=> Dodecanoyl-[acyl-carrier protein]. Dodecanoyl-[acyl-carrier protein] + NAD+ <=> trans-Dodec-2-enoyl-[acp] + NADH + H+ (R04724, EC 1.3.1.9). Catalysed by enoyl-[acyl-carrier protein] reductase I: fabI. Alternatively: Dodecanoyl-[acyl-carrier protein] + NADP+ <=> trans-Dodec-2-enoyl-[acp] + NADPH + H+ (R04725, EC 1.3.1.10). Catalysed by enoyl-[acyl-carrier protein] reductase I: fabI.
Step 21: Dodecanoyl-[acyl-carrier protein] + Malonyl-[acyl-carrier protein] => 3-Oxotetradecanoyl-[acp]. Dodecanoyl-[acyl-carrier protein] + Malonyl-[acyl-carrier protein] <=> 3-Oxotetradecanoyl-[acp] + CO2 + Acyl-carrier protein (R04726, EC 2.3.1.179). Catalysed by 3-oxoacyl-[acyl-carrier-protein] synthase II: fabF.
Step 22: 3-Oxotetradecanoyl-[acp] <=> (3R)-3-Hydroxytetradecanoyl-[acyl-carrier protein]. (3R)-3-Hydroxytetradecanoyl-[acyl-carrier protein] + NADP+ <=> 3-Oxotetradecanoyl-[acp] + NADPH + H+ (R04566, EC 1.1.1.100). Catalysed by 3-oxoacyl-[acyl-carrier protein] reductase: fabG.
Step 23: (3R)-3-Hydroxytetradecanoyl-[acyl-carrier protein] <=> trans-Tetradec-2-enoyl-[acp]. (3R)-3-Hydroxytetradecanoyl-[acyl-carrier protein] <=> trans-Tetradec-2-enoyl-[acp] + H2O (R04568, EC 4.2.1.59). Catalysed by 3-hydroxyacyl-[acyl-carrier protein] dehydratase / trans-2-decenoyl-[acyl-carrier protein] isomerase: fabA; 3-hydroxyacyl-[acyl-carrier-protein] dehydratase: fabZ.
Step 24: trans-Tetradec-2-enoyl-[acp] <=> Tetradecanoyl-[acp]. Tetradecanoyl-[acp] + NAD+ <=> trans-Tetradec-2-enoyl-[acp] + NADH + H+ (R04966, EC 1.3.1.9). Catalysed by enoyl-[acyl-carrier protein] reductase I: fabI. Alternatively: Tetradecanoyl-[acp] + NADP+ <=> trans-Tetradec-2-enoyl-[acp] + NADPH + H+ (R04967, EC 1.3.1.10). Catalysed by enoyl-[acyl-carrier protein] reductase I: fabI.
Step 25: Tetradecanoyl-[acp] + Malonyl-[acyl-carrier protein] => 3-Oxohexadecanoyl-[acp]. Tetradecanoyl-[acp] + Malonyl-[acyl-carrier protein] <=> 3-Oxohexadecanoyl-[acp] + CO2 + Acyl-carrier protein (R04968, EC 2.3.1.179). Catalysed by 3-oxoacyl-[acyl-carrier-protein] synthase II: fabF.
Step 26: 3-Oxohexadecanoyl-[acp] <=> (3R)-3-Hydroxypalmitoyl-[acyl-carrier protein]. (3R)-3-Hydroxypalmitoyl-[acyl-carrier protein] + NADP+ <=> 3-Oxohexadecanoyl-[acp] + NADPH + H+ (R04543, EC 1.1.1.100). Catalysed by 3-oxoacyl-[acyl-carrier protein] reductase: fabG.
Step 27: (3R)-3-Hydroxypalmitoyl-[acyl-carrier protein] <=> trans-Hexadec-2-enoyl-[acp]. (3R)-3-Hydroxypalmitoyl-[acyl-carrier protein] <=> trans-Hexadec-2-enoyl-[acp] + H2O (R04544, EC 4.2.1.59). Catalysed by 3-hydroxyacyl-[acyl-carrier protein] dehydratase / trans-2-decenoyl-[acyl-carrier protein] isomerase: fabA; 3-hydroxyacyl-[acyl-carrier-protein] dehydratase: fabZ.
Step 28: trans-Hexadec-2-enoyl-[acp] <=> Hexadecanoyl-[acp]. Hexadecanoyl-[acp] + NAD+ <=> trans-Hexadec-2-enoyl-[acp] + NADH + H+ (R04969, EC 1.3.1.9). Catalysed by enoyl-[acyl-carrier protein] reductase I: fabI. Alternatively: Hexadecanoyl-[acp] + NADP+ <=> trans-Hexadec-2-enoyl-[acp] + NADPH + H+ (R04970, EC 1.3.1.10). Catalysed by enoyl-[acyl-carrier protein] reductase I: fabI.

[Further reactions]
- Acetyl-CoA <=> Malonyl-CoA. ATP + Acetyl-CoA + HCO3- <=> ADP + Orthophosphate + Malonyl-CoA (R00742, EC 6.4.1.2). Catalysed by acetyl-CoA carboxylase, biotin carboxylase subunit: accC (EXV95_11900); acetyl-CoA carboxylase carboxyl transferase subunit beta: EXV95_09480.
- Malonyl-CoA => Malonyl-[acyl-carrier protein]. Malonyl-CoA + Acyl-carrier protein <=> CoA + Malonyl-[acyl-carrier protein] (R01626, EC 2.3.1.39). Catalysed by [acyl-carrier-protein] S-malonyltransferase: fabD (EXV95_09635).
- Hexadecanoic acid => Palmitoyl-CoA. ATP + Hexadecanoic acid + CoA <=> AMP + Palmitoyl-CoA + Diphosphate (R01280, EC 6.2.1.3). Catalysed by long-chain-fatty-acid---CoA ligase: EXV95_16665.
- Acyl-[acyl-carrier protein] + Malonyl-[acyl-carrier protein] => 3-Oxoacyl-[acyl-carrier protein]. Acyl-[acyl-carrier protein] + Malonyl-[acyl-carrier protein] <=> 3-Oxoacyl-[acyl-carrier protein] + CO2 + Acyl-carrier protein (R02768, EC 2.3.1.179). Catalysed by 3-oxoacyl-[acyl-carrier-protein] synthase II: fabF.
- 3-Oxoacyl-[acyl-carrier protein] <=> (3R)-3-Hydroxyacyl-[acyl-carrier protein]. (3R)-3-Hydroxyacyl-[acyl-carrier protein] + NADP+ <=> 3-Oxoacyl-[acyl-carrier protein] + NADPH + H+ (R02767, EC 1.1.1.100). Catalysed by 3-oxoacyl-[acyl-carrier protein] reductase: fabG.
- (3R)-3-Hydroxyacyl-[acyl-carrier protein] <=> trans-2,3-Dehydroacyl-[acyl-carrier protein]. (3R)-3-Hydroxyacyl-[acyl-carrier protein] <=> trans-2,3-Dehydroacyl-[acyl-carrier protein] + H2O (R10208, EC 4.2.1.59). Catalysed by 3-hydroxyacyl-[acyl-carrier protein] dehydratase / trans-2-decenoyl-[acyl-carrier protein] isomerase: fabA; 3-hydroxyacyl-[acyl-carrier-protein] dehydratase: fabZ.
- trans-2,3-Dehydroacyl-[acyl-carrier protein] <=> Acyl-[acyl-carrier protein]. Acyl-[acyl-carrier protein] + NAD+ <=> trans-2,3-Dehydroacyl-[acyl-carrier protein] + NADH + H+ (R01403, EC 1.3.1.9). Catalysed by enoyl-[acyl-carrier protein] reductase I: fabI.
- trans-2,3-Dehydroacyl-[acyl-carrier protein] <=> Acyl-[acyl-carrier protein]. Acyl-[acyl-carrier protein] + NADP+ <=> trans-2,3-Dehydroacyl-[acyl-carrier protein] + NADPH + H+ (R01404, EC 1.3.1.10). Catalysed by enoyl-[acyl-carrier protein] reductase I: fabI.
- Hexadecanoyl-[acp] + Malonyl-[acyl-carrier protein] => 3-Oxostearoyl-[acp]. Hexadecanoyl-[acp] + Malonyl-[acyl-carrier protein] <=> 3-Oxostearoyl-[acp] + Acyl-carrier protein + CO2 (R07762, EC 2.3.1.179). Catalysed by 3-oxoacyl-[acyl-carrier-protein] synthase II: fabF.
- 3-Oxostearoyl-[acp] <=> (3R)-3-Hydroxyoctadecanoyl-[acyl-carrier protein]. 3-Oxostearoyl-[acp] + NADPH + H+ <=> (3R)-3-Hydroxyoctadecanoyl-[acyl-carrier protein] + NADP+ (R07763, EC 1.1.1.100). Catalysed by 3-oxoacyl-[acyl-carrier protein] reductase: fabG.
- (3R)-3-Hydroxyoctadecanoyl-[acyl-carrier protein] <=> (2E)-Octadecenoyl-[acp]. (3R)-3-Hydroxyoctadecanoyl-[acyl-carrier protein] <=> (2E)-Octadecenoyl-[acp] + H2O (R07764, EC 2.3.1.-, 4.2.1.-). Catalysed by 3-hydroxyacyl-[acyl-carrier-protein] dehydratase: fabZ.
- (2E)-Octadecenoyl-[acp] <=> Octadecanoyl-[acyl-carrier protein]. (2E)-Octadecenoyl-[acp] + NADH + H+ <=> Octadecanoyl-[acyl-carrier protein] + NAD+ (R07765, EC 1.3.1.9). Catalysed by enoyl-[acyl-carrier protein] reductase I: fabI.
- trans-Dec-2-enoyl-[acp] <=> cis-Dec-3-enoyl-[acp] (R07639, EC 5.3.3.14). Catalysed by 3-hydroxyacyl-[acyl-carrier protein] dehydratase / trans-2-decenoyl-[acyl-carrier protein] isomerase: fabA.
- Long-chain fatty acid => Long-chain acyl-CoA. ATP + Long-chain fatty acid + CoA <=> AMP + Diphosphate + Long-chain acyl-CoA (R00390, EC 6.2.1.3). Catalysed by long-chain-fatty-acid---CoA ligase: EXV95_16665.

The pathway described above: Fatty acid biosynthesis - Acidovorax sp. JMULE5
KEGG pathway aciv00061
Class: Metabolism > Lipid metabolism

[Modules complete in this genome]
- beta-Oxidation, acyl-CoA synthesis (M00086)
- Fatty acid biosynthesis, elongation (M00083)
